SRR9222121.asm1 (Gibbons-Lab/2021_microbiome_course_data): Xenobiotic tolerance
Organism: an organism or community that the file does not name
11 reactions and 3 genes.
The model file names no subsystems; reactions are grouped by the subsystem or pathway that their identifiers have in BiGG, VMH, KEGG or MetaCyc, so a group may be only a fragment of its pathway.

1. TNT nitroreductase 4 Hydroxylamino 2 6 dinitrotoluene
   H+ + 2 Nicotinamide adenine dinucleotide phosphate - reduced + 2 4 6 Trinitrotoluene → 4 Hydroxylamino 2 6 dinitrotoluene + H2O + 2 Nicotinamide adenine dinucleotide phosphate  (cytosol)
   Genes: k141_882_2

2. 2 4 6 dinitrotoluene meisenheimer dihydrideTNT derived hydroxylamines condensation
   4 Hydroxylamino 2 6 dinitrotoluene + 2 4 6 trinitrotoluene Meisenheimer dihydride complex → N N bis 3 5 dinitrotolyl amine + H2O + Nitrite  (cytosol)
   Genes: none (spontaneous)

3. N N bis 3 5 dinitrotolyl  amine extrusion pump
   N N bis 3 5 dinitrotolyl amine [cytosol] + H+ [periplasm] → N N bis 3 5 dinitrotolyl amine [extracellular space] + H+ [cytosol]
   Genes: k141_1184_1 and k141_321_2

4. TNT nitroreductase 4 Hydroxylamino 2 6 dinitrotoluene
   H+ + 2 Nicotinamide adenine dinucleotide - reduced + 2 4 6 Trinitrotoluene → 4 Hydroxylamino 2 6 dinitrotoluene + H2O + 2 Nicotinamide adenine dinucleotide  (cytosol)
   Genes: k141_882_2

5. TNT nitroreductase 2 Hydroxylamino 4 6 dinitrotoluene
   H+ + 2 Nicotinamide adenine dinucleotide phosphate - reduced + 2 4 6 Trinitrotoluene → 2 Hydroxylamino 4 6 dinitrotoluene + H2O + 2 Nicotinamide adenine dinucleotide phosphate  (cytosol)
   Genes: k141_882_2

6. 2 4 6 dinitrotoluene meisenheimer dihydrideTNT derived hydroxylamines condensation
   2 Hydroxylamino 4 6 dinitrotoluene + 2 4 6 trinitrotoluene Meisenheimer dihydride complex → N 2 methyl 3 5 dinitrophenyl 4 methyl 3 5 dinitroaniline + H2O + Nitrite  (cytosol)
   Genes: none (spontaneous)

7. N  2 methyl 3 5 dinitrophenyl  4 methyl 3 5 dinitroaniline extrusion pump
   N 2 methyl 3 5 dinitrophenyl 4 methyl 3 5 dinitroaniline [cytosol] + H+ [periplasm] → N 2 methyl 3 5 dinitrophenyl 4 methyl 3 5 dinitroaniline [extracellular space] + H+ [cytosol]
   Genes: k141_1184_1 and k141_321_2

8. TNT nitroreductase 2 Hydroxylamino 4 6 dinitrotoluene
   H+ + 2 Nicotinamide adenine dinucleotide - reduced + 2 4 6 Trinitrotoluene → 2 Hydroxylamino 4 6 dinitrotoluene + H2O + 2 Nicotinamide adenine dinucleotide  (cytosol)
   Genes: k141_882_2

9. TNT nitroreductase Meisenheimer monohydride complex forming
   H+ + Nicotinamide adenine dinucleotide phosphate - reduced + 2 2 4 6 Trinitrotoluene → Nicotinamide adenine dinucleotide phosphate + 2 2 4 6 Trinitrotoluene Meisenheimer monohydride complex  (cytosol)
   Genes: k141_882_2

10. TNT nitroreductase Meisenheimer dihydride complex forming
   H+ + Nicotinamide adenine dinucleotide phosphate - reduced + 2 2 4 6 Trinitrotoluene Meisenheimer monohydride complex → Nicotinamide adenine dinucleotide phosphate + 2 2 4 6 trinitrotoluene Meisenheimer dihydride complex  (cytosol)
   Genes: k141_882_2

11. 2 4 6 trinitrotoluene extrusion pump
   H+ [periplasm] + 2 4 6 Trinitrotoluene [cytosol] → H+ [cytosol] + 2 4 6 Trinitrotoluene [extracellular space]
   Genes: k141_1184_1 and k141_321_2

Genes: k141_1184_1, k141_321_2, k141_882_2